Path2Models BMID000000141681: Terpenoid backbone biosynthesis
Organism: Thermoanaerobacterium xylanolyticum (strain ATCC 49914 / DSM 7097 / LX-11)
12 reactions and 12 genes.
The model assigns no subsystems; reactions are grouped by the KEGG pathway of their KEGG reaction, so a group may be only a fragment of its pathway. Arrows are two-way because the pipeline did not curate directions.

1. 1-Deoxy-D-xylulose-5-phosphate pyruvate-lyase (carboxylating) (MNXR1819_i), EC 2.2.1.7
   H(+) + pyruvate + D-glyceraldehyde 3-phosphate <=> CO(2) + 1-deoxy-D-xylulose 5-phosphate(2-)  (intracellular)
   Genes: Thexy_1190
   KEGG R05636

2. 1-Deoxy-D-xylulose-5-phosphate isomeroreductase (MNXR1818_i), EC 1.1.1.267
   H(+) + NADPH + 1-deoxy-D-xylulose 5-phosphate(2-) <=> 2-C-methyl-D-erythritol 4-phosphate(2-) + NADP(+)  (intracellular)
   Genes: Thexy_1295
   KEGG R05688

3. CTP: 2-C-Methyl-D-erythritol 4-phosphate cytidylyltransferase (MNXR3483_i), EC 2.7.7.60
   H(+) + diphosphate(3-) + 4-CDP-2-C-methyl-D-erythritol(2-) <=> H(+) + 2-C-methyl-D-erythritol 4-phosphate(2-) + CTP(3-)  (intracellular)
   Genes: Thexy_0306
   KEGG R05633

4. ATP:4-(Cytidine 5'-diphospho)-2-C-methyl-D-erythritol 2-phosphotransferase (MNXR1102_i), EC 2.7.1.148
   H(+) + 4-CDP-2-C-methyl-D-erythritol 2-phosphate + ADP <=> 4-CDP-2-C-methyl-D-erythritol(2-) + ATP  (intracellular)
   Genes: Thexy_0159
   KEGG R05634

5. 2-Phospho-4-(cytidine 5'-diphospho)-2-C-methyl-D-erythritol CMP-lyase (cyclizing) (MNXR3474_i), EC 4.6.1.12
   4-CDP-2-C-methyl-D-erythritol 2-phosphate <=> 2-C-methyl-D-erythritol 2,4-cyclic diphosphate(2-) + CMP  (intracellular)
   Genes: Thexy_0308
   KEGG R05637

6. (E)-4-hydroxy-3-methylbut-2-en-1-yl-diphosphate:oxidized ferredoxin oxidoreductase (hydrating) (MNXR57061_i), EC 1.17.7.1
   H(+) + 2-C-methyl-D-erythritol 2,4-cyclic diphosphate(2-) + 2 reduced ferredoxin <=> 2 oxidized ferredoxin + H2O + 1-hydroxy-2-methyl-2-(E)-butenyl 4-diphosphate  (intracellular)
   Genes: Thexy_1293
   KEGG R08689

7. GPPSYN-RXN (MNXR55238_i), EC 2.5.1.1, 2.5.1.10, 2.5.1.29
   Dimethylallyl diphosphate + Isopentenyl diphosphate <=> Geranyl diphosphate + diphosphate(3-)  (intracellular)
   Genes: Thexy_1188
   KEGG R01658

8. Geranyl-diphosphate:isopentenyl-diphosphate geranyltrans-transferase (MNXR55607_i), EC 2.5.1.1, 2.5.1.10, 2.5.1.29
   Geranyl diphosphate + Isopentenyl diphosphate <=> diphosphate(3-) + Farnesyl diphosphate  (intracellular)
   Genes: Thexy_1188
   KEGG R02003

9. (2E,6E)-farnesyl-diphosphate:isopentenyl-diphosphate cistransferase (adding 8 isopentenyl units) (MNXR55990_i), EC 2.5.1.31
   Farnesyl diphosphate + 8 Isopentenyl diphosphate <=> 8 diphosphate(3-) + Undecaprenyl diphosphate  (intracellular)
   Genes: Thexy_1297 or Thexy_1453
   KEGG R06447

10. trans,trans-Farnesyl-diphosphate:isopentenyl-diphosphate farnesyltranstransferase (MNXR55435_i), EC 2.5.1.29
   Farnesyl diphosphate + Isopentenyl diphosphate <=> diphosphate(3-) + Geranylgeranyl diphosphate  (intracellular)
   Genes: Thexy_1188
   KEGG R02061

11. (2E,6E)-farnesyl-diphosphate:isopentenyl-diphosphate farnesyltranstransferase (adding 4 isopentenyl units) (MNXR57009_i), EC 2.5.1.30
   Farnesyl diphosphate + 4 Isopentenyl diphosphate <=> 4 diphosphate(3-) + all-trans-Heptaprenyl diphosphate  (intracellular)
   Genes: Thexy_1649 or Thexy_1650
   KEGG R09247

12. CAAX protease (MNXR61243_i), EC 3.4.22.-, 3.4.24.84
   H2O + S-Farnesyl protein <=> a peptide + Protein C-terminal S-farnesyl-L-cysteine  (intracellular)
   Genes: Thexy_1092
   KEGG R09845